A KEGG organism pathway
Organism: Sediminicola sp. YIK13 (Prokaryotes > Bacteria > Bacteroidota > Sediminicola)
Projected from a reference pathway through KEGG orthologs, so not all of it need apply to this organism.

[Reaction sequence 1]
1) beta-D-Glucose 6-phosphate => D-Glucono-1,5-lactone 6-phosphate. beta-D-Glucose 6-phosphate + NADP+ <=> D-Glucono-1,5-lactone 6-phosphate + NADPH + H+ (R02736, EC 1.1.1.363, 1.1.1.49). Catalysed by glucose-6-phosphate 1-dehydrogenase: SB49_05805. Alternatively: beta-D-Glucose 6-phosphate + NAD+ <=> D-Glucono-1,5-lactone 6-phosphate + NADH + H+ (R10907, EC 1.1.1.363). Catalysed by glucose-6-phosphate 1-dehydrogenase: SB49_05805.
2) D-Glucono-1,5-lactone 6-phosphate => 6-Phospho-D-gluconate. D-Glucono-1,5-lactone 6-phosphate + H2O <=> 6-Phospho-D-gluconate (R02035, EC 3.1.1.31). Catalysed by 6-phosphogluconolactonase: SB49_05800.
3) 6-Phospho-D-gluconate => D-Ribulose 5-phosphate. 6-Phospho-D-gluconate + NADP+ <=> D-Ribulose 5-phosphate + CO2 + NADPH + H+ (R01528, EC 1.1.1.44). Catalysed by 6-phosphogluconate dehydrogenase: SB49_05810. Alternatively: 6-Phospho-D-gluconate + NAD+ <=> D-Ribulose 5-phosphate + CO2 + NADH + H+ (R10221, EC 1.1.1.343). Catalysed by 6-phosphogluconate dehydrogenase: SB49_05810.
4) D-Ribulose 5-phosphate <=> D-Xylulose 5-phosphate (R01529, EC 5.1.3.1). Catalysed by ribulose-phosphate 3-epimerase: SB49_15500.
5) From the product of step 3: D-Ribulose 5-phosphate <=> D-Ribose 5-phosphate. D-Ribose 5-phosphate <=> D-Ribulose 5-phosphate (R01056, EC 5.3.1.6). Catalysed by ribose 5-phosphate isomerase B: SB49_12165.
6) D-Ribose 5-phosphate + D-Xylulose 5-phosphate <=> Sedoheptulose 7-phosphate + D-Glyceraldehyde 3-phosphate. Sedoheptulose 7-phosphate + D-Glyceraldehyde 3-phosphate <=> D-Ribose 5-phosphate + D-Xylulose 5-phosphate (R01641, EC 2.2.1.1). Catalysed by transketolase: SB49_01535, SB49_01540.
7) Sedoheptulose 7-phosphate + D-Glyceraldehyde 3-phosphate <=> D-Erythrose 4-phosphate + D-Fructose 6-phosphate (R08575, EC 2.2.1.2). Catalysed by transaldolase: SB49_05180.
8) D-Erythrose 4-phosphate + D-Xylulose 5-phosphate <=> D-Fructose 6-phosphate + D-Glyceraldehyde 3-phosphate. D-Fructose 6-phosphate + D-Glyceraldehyde 3-phosphate <=> D-Erythrose 4-phosphate + D-Xylulose 5-phosphate (R01067, EC 2.2.1.1). Catalysed by transketolase: SB49_01535, SB49_01540.
9) D-Fructose 6-phosphate <=> alpha-D-Glucose 6-phosphate. alpha-D-Glucose 6-phosphate <=> D-Fructose 6-phosphate (R13199, EC 5.3.1.9). Catalysed by glucose-6-phosphate isomerase: pgi (SB49_13190).
10) alpha-D-Glucose 6-phosphate <=> beta-D-Glucose 6-phosphate (R02739, EC 5.3.1.9). Catalysed by glucose-6-phosphate isomerase: pgi.

[Reaction sequence 2]
1) alpha-D-Glucose => alpha-D-Glucose 6-phosphate. ATP + alpha-D-Glucose <=> ADP + alpha-D-Glucose 6-phosphate (R01786, EC 2.7.1.2). Catalysed by glucokinase: SB49_03100. Alternatively: Polyphosphate + alpha-D-Glucose <=> Polyphosphate + alpha-D-Glucose 6-phosphate (R02189, EC 2.7.1.63). Catalysed by polyphosphate glucokinase: SB49_07915.
2) alpha-D-Glucose 6-phosphate <=> D-Fructose 6-phosphate. Reaction R13199 (pgi), as in step 9 of reaction sequence 1.
3) D-Fructose 6-phosphate => D-Fructose 1,6-bisphosphate. ATP + D-Fructose 6-phosphate <=> ADP + D-Fructose 1,6-bisphosphate (R00756, EC 2.7.1.11). Catalysed by 6-phosphofructokinase 1: SB49_02275; 6-phosphofructokinase 2: SB49_02950, SB49_08075.
4) D-Fructose 1,6-bisphosphate <=> Glycerone phosphate + D-Glyceraldehyde 3-phosphate (R01068, EC 4.1.2.13). Catalysed by fructose-bisphosphate aldolase, class II: SB49_00360.
5) Glycerone phosphate <=> D-Glyceraldehyde 3-phosphate. D-Glyceraldehyde 3-phosphate <=> Glycerone phosphate (R01015, EC 5.3.1.1). Catalysed by triosephosphate isomerase (TIM): SB49_07670.
6) D-Glyceraldehyde 3-phosphate <=> 3-Phospho-D-glyceroyl phosphate. D-Glyceraldehyde 3-phosphate + Orthophosphate + NAD+ <=> 3-Phospho-D-glyceroyl phosphate + NADH + H+ (R01061, EC 1.2.1.12). Catalysed by glyceraldehyde 3-phosphate dehydrogenase (phosphorylating): SB49_00615, SB49_02280, SB49_05490.
7) 3-Phospho-D-glyceroyl phosphate <=> 3-Phospho-D-glycerate. ATP + 3-Phospho-D-glycerate <=> ADP + 3-Phospho-D-glyceroyl phosphate (R01512, EC 2.7.2.3). Catalysed by phosphoglycerate kinase: pgk (SB49_12050).
8) 3-Phospho-D-glycerate <=> 2-Phospho-D-glycerate. 2-Phospho-D-glycerate <=> 3-Phospho-D-glycerate (R01518, EC 5.4.2.12). Catalysed by 2,3-bisphosphoglycerate-independent phosphoglycerate mutase: SB49_00475.
9) 2-Phospho-D-glycerate <=> Phosphoenolpyruvate. 2-Phospho-D-glycerate <=> Phosphoenolpyruvate + H2O (R00658, EC 4.2.1.11). Catalysed by enolase 1/2/3: eno (SB49_08655).
10) Phosphoenolpyruvate => Pyruvate. ATP + Pyruvate <=> ADP + Phosphoenolpyruvate (R00200, EC 2.7.1.40). Catalysed by pyruvate kinase: SB49_12875.

[Reaction sequence 3]
1) Acetyl-CoA + Oxaloacetate <=> Citrate. Citrate + CoA <=> Acetyl-CoA + H2O + Oxaloacetate (R00351, EC 2.3.3.1). Catalysed by citrate synthase: gltA (SB49_08645).
2) Citrate => Isocitrate. Citrate <=> cis-Aconitate + H2O (R01325, EC 4.2.1.3). Catalysed by aconitate hydratase: SB49_01425. Then: Isocitrate <=> cis-Aconitate + H2O (R01900, EC 4.2.1.3). Catalysed by aconitate hydratase: SB49_01425. Alternatively: Citrate <=> Isocitrate (R01324, EC 4.2.1.3). Catalysed by aconitate hydratase: SB49_01425.
3) Isocitrate => 2-Oxoglutarate. Isocitrate + NADP+ <=> Oxalosuccinate + NADPH + H+ (R01899, EC 1.1.1.42). Catalysed by isocitrate dehydrogenase: SB49_05510. Then: Oxalosuccinate <=> 2-Oxoglutarate + CO2 (R00268, EC 1.1.1.42). Catalysed by isocitrate dehydrogenase: SB49_05510. Alternatively: Isocitrate + NADP+ <=> 2-Oxoglutarate + CO2 + NADPH + H+ (R00267, EC 1.1.1.42). Catalysed by isocitrate dehydrogenase: SB49_05510.
4) 2-Oxoglutarate + Enzyme N6-(lipoyl)lysine => [Dihydrolipoyllysine-residue succinyltransferase] S-succinyldihydrolipoyllysine. 2-Oxoglutarate + Thiamin diphosphate <=> 3-Carboxy-1-hydroxypropyl-ThPP + CO2 (R00621, EC 1.2.4.2). Catalysed by 2-oxoglutarate dehydrogenase E1 component: SB49_14465. Then: 3-Carboxy-1-hydroxypropyl-ThPP + Enzyme N6-(lipoyl)lysine <=> [Dihydrolipoyllysine-residue succinyltransferase] S-succinyldihydrolipoyllysine + Thiamin diphosphate (R03316, EC 1.2.4.2). Catalysed by 2-oxoglutarate dehydrogenase E1 component: SB49_14465. Alternatively: 2-Oxoglutarate + Enzyme N6-(lipoyl)lysine <=> [Dihydrolipoyllysine-residue succinyltransferase] S-succinyldihydrolipoyllysine + CO2 (R01700, EC 1.2.4.2). Catalysed by 2-oxoglutarate dehydrogenase E1 component: SB49_14465.
5) [Dihydrolipoyllysine-residue succinyltransferase] S-succinyldihydrolipoyllysine => Succinyl-CoA + Enzyme N6-(dihydrolipoyl)lysine. Succinyl-CoA + Enzyme N6-(dihydrolipoyl)lysine <=> CoA + [Dihydrolipoyllysine-residue succinyltransferase] S-succinyldihydrolipoyllysine (R02570, EC 2.3.1.61). Catalysed by 2-oxoglutarate dehydrogenase E2 component (dihydrolipoamide succinyltransferase): SB49_01185, SB49_14470.
6) Enzyme N6-(dihydrolipoyl)lysine => Enzyme N6-(lipoyl)lysine. Enzyme N6-(dihydrolipoyl)lysine + NAD+ <=> Enzyme N6-(lipoyl)lysine + NADH + H+ (R07618, EC 1.8.1.4). Catalysed by dihydrolipoyl dehydrogenase: SB49_01850, SB49_03345.
7) Succinyl-CoA <=> Succinate. ATP + Succinate + CoA <=> ADP + Orthophosphate + Succinyl-CoA (R00405, EC 6.2.1.5). Catalysed by succinyl-CoA synthetase alpha subunit: SB49_04485; succinyl-CoA synthetase beta subunit: sucC (SB49_07135).
8) Succinate <=> Fumarate. Quinone + Succinate <=> Hydroquinone + Fumarate (R02164, EC 1.3.5.1). Catalysed by succinate dehydrogenase flavoprotein subunit: sdhA (SB49_11630); succinate dehydrogenase iron-sulfur subunit: SB49_11635; succinate dehydrogenase cytochrome b subunit: SB49_11625.
9) Fumarate <=> (S)-Malate. (S)-Malate <=> Fumarate + H2O (R01082, EC 4.2.1.2). Catalysed by fumarate hydratase, class II: fumC (SB49_04945).
10) (S)-Malate <=> Oxaloacetate. (S)-Malate + NAD+ <=> Oxaloacetate + NADH + H+ (R00342, EC 1.1.1.37). Catalysed by malate dehydrogenase: SB49_07815.

[Reaction sequence 4]
1) Acetyl-CoA + Oxaloacetate <=> Citrate. Reaction R00351 (gltA), as in step 1 of reaction sequence 3.
2) Citrate => cis-Aconitate. Reaction R01325 (SB49_01425), as in step 2 of reaction sequence 3.
3) cis-Aconitate => Isocitrate. Reaction R01900 (SB49_01425), as in step 2 of reaction sequence 3.
4) Isocitrate => Glyoxylate. Isocitrate <=> Succinate + Glyoxylate (R00479, EC 4.1.3.1). Catalysed by isocitrate/methylisocitrate lyase: SB49_15580.
5) Acetyl-CoA + Glyoxylate <=> (S)-Malate. (S)-Malate + CoA <=> Acetyl-CoA + H2O + Glyoxylate (R00472, EC 2.3.3.9). Catalysed by malate synthase: SB49_15585.
6) (S)-Malate <=> Oxaloacetate. Reaction R00342 (SB49_07815), as in step 10 of reaction sequence 3.

[Reaction sequence 5]
1) Glycine + Lipoylprotein <=> [Protein]-S8-aminomethyldihydrolipoyllysine + CO2 (R03425, EC 1.4.4.2). Catalysed by glycine cleavage system P protein (glycine dehydrogenase): SB49_08970.
2) [Protein]-S8-aminomethyldihydrolipoyllysine + Tetrahydrofolate <=> Dihydrolipoylprotein + 5,10-Methylenetetrahydrofolate + Ammonia (R04125, EC 2.1.2.10). Catalysed by glycine cleavage system T protein (aminomethyltransferase): SB49_02090.
3) Dihydrolipoylprotein => Lipoylprotein. Dihydrolipoylprotein + NAD+ <=> Lipoylprotein + NADH + H+ (R03815, EC 1.8.1.4). Catalysed by dihydrolipoyl dehydrogenase: SB49_01850, SB49_03345.
4) From the substrate of step 2: Glycine + Tetrahydrofolate => Ammonia + 5,10-Methylenetetrahydrofolate. Glycine + Tetrahydrofolate + NAD+ <=> 5,10-Methylenetetrahydrofolate + Ammonia + CO2 + NADH + H+ (R01221, EC 1.4.1.27). Catalysed by glycine cleavage system P protein (glycine dehydrogenase): SB49_08970; dihydrolipoyl dehydrogenase: SB49_01850, SB49_03345; glycine cleavage system T protein (aminomethyltransferase): SB49_02090; glycine cleavage system H protein: SB49_14740.

[Reaction sequence 6]
1) Acetyl-CoA <=> Acetyl phosphate. Acetyl-CoA + Orthophosphate <=> CoA + Acetyl phosphate (R00230, EC 2.3.1.8). Catalysed by phosphate acetyltransferase: SB49_02955.
2) Acetyl phosphate <=> Acetate. ATP + Acetate <=> ADP + Acetyl phosphate (R00315, EC 2.7.2.1). Catalysed by acetate kinase: SB49_02960.

[Reaction sequence 7 (genes listed for only part of it)]
1) CO2 + D-Ribulose 1,5-bisphosphate => 3-Phospho-D-glycerate. Reaction R00024. No gene is listed for this step.
2) 3-Phospho-D-glycerate <=> 3-Phospho-D-glyceroyl phosphate. Reaction R01512 (pgk), as in step 7 of reaction sequence 2.
3) 3-Phospho-D-glyceroyl phosphate <=> D-Glyceraldehyde 3-phosphate. Reaction R01061 (SB49_00615, SB49_02280, SB49_05490), as in step 6 of reaction sequence 2.
4) D-Glyceraldehyde 3-phosphate <=> Glycerone phosphate. Reaction R01015 (SB49_07670), as in step 5 of reaction sequence 2.
5) D-Glyceraldehyde 3-phosphate + Glycerone phosphate <=> D-Fructose 1,6-bisphosphate. Reaction R01068 (SB49_00360), as in step 4 of reaction sequence 2.
6) D-Fructose 1,6-bisphosphate => D-Fructose 6-phosphate. D-Fructose 1,6-bisphosphate + H2O <=> D-Fructose 6-phosphate + Orthophosphate (R00762, EC 3.1.3.11). Catalysed by fructose-1,6-bisphosphatase I: SB49_10445.
7) D-Fructose 6-phosphate + D-Glyceraldehyde 3-phosphate <=> D-Erythrose 4-phosphate + D-Xylulose 5-phosphate. Reaction R01067 (SB49_01535, SB49_01540), as in step 8 of reaction sequence 1.
8) D-Erythrose 4-phosphate + Glycerone phosphate => Sedoheptulose 1,7-bisphosphate. Sedoheptulose 1,7-bisphosphate <=> Glycerone phosphate + D-Erythrose 4-phosphate (R01829, EC 4.1.2.13). Catalysed by fructose-bisphosphate aldolase, class II: SB49_00360.
9) From the product of step 7: D-Erythrose 4-phosphate + D-Fructose 6-phosphate <=> Sedoheptulose 7-phosphate + D-Glyceraldehyde 3-phosphate. Reaction R08575 (SB49_05180), as in step 7 of reaction sequence 1.
10) From the product of step 8: Sedoheptulose 1,7-bisphosphate => Sedoheptulose 7-phosphate. Reaction R01845. No gene is listed for this step.
11) Sedoheptulose 7-phosphate + D-Glyceraldehyde 3-phosphate <=> D-Ribose 5-phosphate + D-Xylulose 5-phosphate. Reaction R01641 (SB49_01535, SB49_01540), as in step 6 of reaction sequence 1.
12) D-Ribose 5-phosphate <=> D-Ribulose 5-phosphate. Reaction R01056 (SB49_12165), as in step 5 of reaction sequence 1.
13) From the product of step 11: D-Xylulose 5-phosphate <=> D-Ribulose 5-phosphate. Reaction R01529 (SB49_15500), as in step 4 of reaction sequence 1.
14) D-Ribulose 5-phosphate => D-Ribulose 1,5-bisphosphate. Reaction R01523. No gene is listed for this step.

[Reaction sequence 8 (genes listed for only part of it)]
1) Acetyl-CoA <=> Pyruvate. Reaction R01196 or R10866. No gene is listed for this step.
2) Pyruvate => Phosphoenolpyruvate. ATP + Pyruvate + H2O <=> AMP + Phosphoenolpyruvate + Orthophosphate (R00199, EC 2.7.9.2). Catalysed by pyruvate, water dikinase: SB49_08060.
3) Phosphoenolpyruvate => Oxaloacetate. Orthophosphate + Oxaloacetate <=> H2O + Phosphoenolpyruvate + CO2 (R00345, EC 4.1.1.31). Catalysed by phosphoenolpyruvate carboxylase: SB49_10220.
Alternative to steps 2-3: Pyruvate => Oxaloacetate. ATP + Pyruvate + HCO3- <=> ADP + Orthophosphate + Oxaloacetate (R00344, EC 6.4.1.1). Catalysed by pyruvate carboxylase subunit A: SB49_09475.
4) Oxaloacetate <=> (S)-Malate. Reaction R00342 (SB49_07815), as in step 10 of reaction sequence 3.
5) (S)-Malate <=> Fumarate. Reaction R01082 (fumC), as in step 9 of reaction sequence 3.
6) Fumarate <=> Succinate. Reaction R02164 (sdhA, SB49_11635, SB49_11625), as in step 8 of reaction sequence 3.
7) Succinate <=> Succinyl-CoA. Reaction R00405 (SB49_04485, sucC), as in step 7 of reaction sequence 3.
8) Succinyl-CoA <=> 2-Oxoglutarate. Reaction R01197. No gene is listed for this step.
9) 2-Oxoglutarate <=> Isocitrate. Reaction R00267 (SB49_05510), as in step 3 of reaction sequence 3.
10) Isocitrate => cis-Aconitate. Reaction R01900 (SB49_01425), as in step 2 of reaction sequence 3.
11) cis-Aconitate => Citrate. Reaction R01325 (SB49_01425), as in step 2 of reaction sequence 3.
12) Citrate => (3S)-Citryl-CoA. Reaction R01322. No gene is listed for this step.
13) (3S)-Citryl-CoA => Oxaloacetate + Acetyl-CoA. Reaction R00354. No gene is listed for this step.

[Reaction sequence 9]
1) Propanoyl-CoA => (S)-Methylmalonyl-CoA. ATP + Propanoyl-CoA + HCO3- <=> ADP + Orthophosphate + (S)-Methylmalonyl-CoA (R01859, EC 6.4.1.3). Catalysed by propionyl-CoA carboxylase beta subunit: SB49_09480.
2) (S)-Methylmalonyl-CoA => (R)-Methylmalonyl-CoA. (R)-Methylmalonyl-CoA <=> (S)-Methylmalonyl-CoA (R02765, EC 5.1.99.1). Catalysed by methylmalonyl-CoA/ethylmalonyl-CoA epimerase: SB49_12380.
3) (R)-Methylmalonyl-CoA <=> Succinyl-CoA (R00833, EC 5.4.99.2). Catalysed by methylmalonyl-CoA mutase: SB49_06525, SB49_06530.

[Reaction sequence 10 (genes listed for only part of it)]
1) 3-Phospho-D-glycerate => 3-Phosphonooxypyruvate. 3-Phospho-D-glycerate + NAD+ <=> 3-Phosphonooxypyruvate + NADH + H+ (R01513, EC 1.1.1.95). Catalysed by D-3-phosphoglycerate dehydrogenase / 2-oxoglutarate reductase: SB49_04655, SB49_05655, SB49_10390.
2) 3-Phosphonooxypyruvate => O-Phospho-L-serine. O-Phospho-L-serine + 2-Oxoglutarate <=> 3-Phosphonooxypyruvate + L-Glutamate (R04173, EC 2.6.1.52). Catalysed by phosphoserine aminotransferase: SB49_04650.
3) O-Phospho-L-serine => L-Serine. Reaction R00582. No gene is listed for this step.

[Further reactions]
Acetyl-CoA => Malonyl-CoA. ATP + Acetyl-CoA + HCO3- <=> ADP + Orthophosphate + Malonyl-CoA (R00742, EC 6.4.1.2). Catalysed by acetyl-CoA carboxylase, biotin carboxylase subunit: SB49_12495; acetyl-CoA carboxylase carboxyl transferase subunit alpha: SB49_01560; acetyl-CoA carboxylase carboxyl transferase subunit beta: SB49_00355; acetyl-CoA carboxylase biotin carboxyl carrier protein: SB49_10825, SB49_12490.
Crotonoyl-CoA <=> (S)-3-Hydroxybutanoyl-CoA. (S)-3-Hydroxybutanoyl-CoA <=> Crotonoyl-CoA + H2O (R03026, EC 4.2.1.150). Catalysed by short-chain-enoyl-CoA hydratase: SB49_11375.
(S)-3-Hydroxybutanoyl-CoA <=> Acetoacetyl-CoA. (S)-3-Hydroxybutanoyl-CoA + NAD+ <=> Acetoacetyl-CoA + NADH + H+ (R01975, EC 1.1.1.35). Catalysed by 3-hydroxyacyl-CoA dehydrogenase: SB49_05935.
Acetoacetyl-CoA <=> Acetyl-CoA. 2 Acetyl-CoA <=> CoA + Acetoacetyl-CoA (R00238, EC 2.3.1.9). Catalysed by acetyl-CoA C-acetyltransferase: SB49_02145.
(2S)-Ethylmalonyl-CoA <=> (2R)-Ethylmalonyl-CoA (R09979, EC 5.1.99.1). Catalysed by methylmalonyl-CoA/ethylmalonyl-CoA epimerase: SB49_12380.
Glycine => L-Serine. 5,10-Methylenetetrahydrofolate + Glycine + H2O <=> Tetrahydrofolate + L-Serine (R00945, EC 2.1.2.1). Catalysed by glycine hydroxymethyltransferase: glyA (SB49_05225).
Coenzyme M 7-mercaptoheptanoylthreonine-phosphate heterodisulfide => Coenzyme B + Coenzyme M. Coenzyme M 7-mercaptoheptanoylthreonine-phosphate heterodisulfide + Dihydromethanophenazine <=> Coenzyme B + Coenzyme M + Methanophenazine (R04540, EC 1.8.98.1). Catalysed by heterodisulfide reductase subunit D: SB49_02315.
Acetate => Acetyl-CoA. ATP + Acetate + CoA <=> AMP + Diphosphate + Acetyl-CoA (R00235, EC 6.2.1.1). Catalysed by acetyl-CoA synthetase: SB49_09485.
10-Formyltetrahydrofolate => 5,10-Methenyltetrahydrofolate. 5,10-Methenyltetrahydrofolate + H2O <=> 10-Formyltetrahydrofolate + H+ (R01655, EC 3.5.4.9). Catalysed by methylenetetrahydrofolate dehydrogenase (NADP+) / methenyltetrahydrofolate cyclohydrolase: SB49_08570.
5,10-Methenyltetrahydrofolate => 5,10-Methylenetetrahydrofolate. 5,10-Methylenetetrahydrofolate + NADP+ <=> 5,10-Methenyltetrahydrofolate + NADPH (R01220, EC 1.5.1.5). Catalysed by methylenetetrahydrofolate dehydrogenase (NADP+) / methenyltetrahydrofolate cyclohydrolase: SB49_08570.
5,10-Methylenetetrahydrofolate => 5-Methyltetrahydrofolate. 5-Methyltetrahydrofolate + NAD+ <=> 5,10-Methylenetetrahydrofolate + NADH + H+ (R07168, EC 1.5.1.54). Catalysed by methylenetetrahydrofolate reductase (NADH): SB49_15260.
Oxaloacetate => Phosphoenolpyruvate. ATP + Oxaloacetate <=> ADP + Phosphoenolpyruvate + CO2 (R00341, EC 4.1.1.49). Catalysed by phosphoenolpyruvate carboxykinase (ATP): SB49_13770.
(S)-Malate <=> Pyruvate + CO2. (S)-Malate + NADP+ <=> Pyruvate + CO2 + NADPH + H+ (R00216, EC 1.1.1.40). Catalysed by malate dehydrogenase (oxaloacetate-decarboxylating)(NADP+): SB49_14725.
L-Serine => O-Acetyl-L-serine. L-Serine + Acetyl-CoA <=> O-Acetyl-L-serine + CoA (R00586, EC 2.3.1.30). Catalysed by serine O-acetyltransferase: SB49_04370.
D-Ribose 5-phosphate <=> 5-Phospho-alpha-D-ribose 1-diphosphate. ATP + D-Ribose 5-phosphate <=> AMP + 5-Phospho-alpha-D-ribose 1-diphosphate (R01049, EC 2.7.6.1). Catalysed by ribose-phosphate pyrophosphokinase: SB49_10320.
(Z)-But-2-ene-1,2,3-tricarboxylate <=> (2S,3R)-3-Hydroxybutane-1,2,3-tricarboxylate. (2S,3R)-3-Hydroxybutane-1,2,3-tricarboxylate <=> (Z)-But-2-ene-1,2,3-tricarboxylate + H2O (R04425, EC 4.2.1.99). Catalysed by aconitate hydratase A / 2-methylisocitrate dehydratase: SB49_01425.
Pyruvate => Acetyl-CoA. Pyruvate + CoA + NAD+ <=> Acetyl-CoA + CO2 + NADH + H+ (R00209, EC 1.2.1.104). Catalysed by pyruvate dehydrogenase E1 component subunit alpha: SB49_09035; pyruvate dehydrogenase E1 component subunit beta: SB49_15150; dihydrolipoyl dehydrogenase: SB49_01850, SB49_03345; pyruvate dehydrogenase E2 component (dihydrolipoyllysine-residue acetyltransferase): SB49_09030.
(S)-3-Hydroxybutanoyl-CoA <=> Acetoacetyl-CoA. (S)-3-Hydroxybutanoyl-CoA + NADP+ <=> Acetoacetyl-CoA + NADPH + H+ (R01976, EC 1.1.1.157). Catalysed by 3-hydroxybutyryl-CoA dehydrogenase: SB49_05285.
D-Glyceraldehyde 3-phosphate => 3-Phospho-D-glycerate. D-Glyceraldehyde 3-phosphate + NADP+ + H2O <=> 3-Phospho-D-glycerate + NADPH + H+ (R01058, EC 1.2.1.9). Catalysed by glyceraldehyde-3-phosphate dehydrogenase (NADP+): SB49_03470.
2-Oxoglutarate => Succinyl-CoA. 2-Oxoglutarate + CoA + NAD+ <=> Succinyl-CoA + CO2 + NADH + H+ (R08549, EC 1.2.1.105). Catalysed by 2-oxoglutarate dehydrogenase E1 component: SB49_14465; dihydrolipoyl dehydrogenase: SB49_01850, SB49_03345; 2-oxoglutarate dehydrogenase E2 component (dihydrolipoamide succinyltransferase): SB49_01185, SB49_14470.
alpha-D-Glucose 6-phosphate <=> beta-D-Fructose 6-phosphate (R02740, EC 5.3.1.9). Catalysed by glucose-6-phosphate isomerase: pgi.
L-Serine => Ammonia + Pyruvate. L-Serine <=> Pyruvate + Ammonia (R00220, EC 4.3.1.17, 4.3.1.19). Catalysed by L-serine dehydratase: SB49_05105; threonine dehydratase: SB49_02015, SB49_03465.
D-Gluconic acid => 6-Phospho-D-gluconate. ATP + D-Gluconic acid <=> ADP + 6-Phospho-D-gluconate (R01737, EC 2.7.1.12). Catalysed by gluconokinase: SB49_05315.

Name of this pathway: Carbon metabolism - Sediminicola sp. YIK13
KEGG pathway syi01200
Class: Pathway map

Carbon metabolism is the most basic aspect of life. This map presents an overall view of central carbon metabolism, where the number of carbons is shown for each compound denoted by a circle, excluding a cofactor (CoA, CoM, THF, or THMPT) that is replaced by an asterisk. The map contains carbon utilization pathways of glycolysis (map00010), pentose phosphate pathway (map00030), and citrate cycle (map00020), and six known carbon fixation pathways (map00710 and map00720) as well as some pathways of methane metabolism (map00680). The six carbon fixation pathways are: (1) reductive pentose phosphate cycle (Calvin cycle) in plants and cyanobacteria that perform oxygenic photosynthesis, (2) reductive citrate cycle in photosynthetic green sulfur bacteria and some chemolithoautotrophs, (3) 3-hydroxypropionate bi-cycle in photosynthetic green nonsulfur bacteria, two variants of 4-hydroxybutyrate pathways in Crenarchaeota called (4) hydroxypropionate-hydroxybutyrate cycle and (5) dicarboxylate-hydroxybutyrate cycle, and (6) reductive acetyl-CoA pathway in methanogenic bacteria.

[Modules complete in this genome]
Citrate cycle, first carbon oxidation, oxaloacetate => 2-oxoglutarate (M00010)
Citrate cycle, second carbon oxidation, 2-oxoglutarate => oxaloacetate (M00011)
Glyoxylate cycle (M00012)
Glycolysis, core module involving three-carbon compounds (M00002)
Pentose phosphate pathway (Pentose phosphate cycle) (M00004)
PRPP biosynthesis, ribose-5P => PRPP (M00005)
Pentose phosphate pathway, oxidative phase, glucose-6P => ribulose-5P (M00006)
Glycolysis (Embden-Meyerhof pathway), glucose => pyruvate (M00001)
Pentose phosphate pathway, non-oxidative phase, fructose-6P => ribose-5P (M00007)
Citrate cycle (TCA cycle, Krebs cycle) (M00009)
Glycine cleavage system (M00621)
Phosphate acetyltransferase-acetate kinase pathway, acetyl-CoA => acetate (M00579)
CAM (Crassulacean acid metabolism), dark (M00168)
Pyruvate oxidation, pyruvate => acetyl-CoA (M00307)
